One subsystem of AGORA2 Dorea sp D27, a genome-scale metabolic model of Dorea sp D27, version 2.01: 13 reactions and 9 genes.

reaction | equation | compartment | EC | gene rule | PMID
dCMP deaminase irreversible | dCMP + Water + proton → dUMP + Ammonium | cytosol | - | HMPREF0980_RS06925 | -
5-Nucleotidase (dUMP) | dUMP + Water → Deoxyuridine + hydrogenphosphate | cytosol | 3.1.3.5, 3.1.3.89 | HMPREF0980_RS11630 or HMPREF0980_RS17180 or HMPREF0980_RS17180 | -
Dihydropyrimidinase (5, 6-Dihydrouracil) | 5,6-dihydrouracil + Water → N-carbamoyl-beta-alaninate + proton | cytosol | 3.5.2.2 | HMPREF0980_RS12045 | -
Dihydropyrimidinase (Dihydrothymine) | 5,6-dihydrothymine + Water → 3-Ureidoisobutyrate + proton | cytosol | 3.5.2.2 | HMPREF0980_RS12045 | -
DUTP Diphosphatase | dUTP + Water → dUMP + proton + Diphosphate | cytosol | 3.6.1.-, 3.6.1.23, 3.6.1.9 | HMPREF0980_RS03615 | -
5-Nucleotidase (dCMP) | dCMP + Water → Deoxycytidine + hydrogenphosphate | cytosol | 3.1.3.5, 3.1.3.89 | HMPREF0980_RS11630 or HMPREF0980_RS17180 | -
Deoxycytidine Deaminase | Deoxycytidine + Water + proton → Deoxyuridine + Ammonium | cytosol | 3.5.4.5 | HMPREF0980_RS13635 | -
5-Nucleotidase (CMP) | CMP + Water → Cytidine + hydrogenphosphate | cytosol | 3.1.3.5, 3.1.3.91 | HMPREF0980_RS11630 or HMPREF0980_RS17180 | -
Cytidine Deaminase | Cytidine + Water + proton → Ammonium + Uridine | cytosol | 3.5.4.5 | HMPREF0980_RS13635 | -
Pyrimidine-Nucleoside Phosphorylase (Uracil) | hydrogenphosphate + Uridine ⇌ alpha-D-Ribose 1-phosphate + uracil | cytosol | 2.4.2.2, 2.4.2.3 | HMPREF0980_RS10665 or HMPREF0980_RS13625 | -
5-Nucleotidase (dTMP) | dTMP + Water → hydrogenphosphate + Thymidine | cytosol | 3.1.3.35, 3.1.3.5, 3.1.3.89 | HMPREF0980_RS11630 or HMPREF0980_RS17180 | -
P1,P4-Bis(5-nucleosyl)-tetraphosphate nucleotidohydrolase | Water + P1,P4-Bis(5-uridyl) tetraphosphate; UppppU ⇌ 2 proton + UMP + UTP | cytosol | 3.6.1.17 | HMPREF0980_RS06995 | -
5-Nucleotidase (UMP) | Water + UMP → hydrogenphosphate + Uridine | cytosol | 3.1.3.5 | HMPREF0980_RS11630 or HMPREF0980_RS17180 | -

Genes: HMPREF0980_RS13635, HMPREF0980_RS06925, HMPREF0980_RS12045, HMPREF0980_RS03615, HMPREF0980_RS11630, HMPREF0980_RS17180, HMPREF0980_RS10665, HMPREF0980_RS13625, HMPREF0980_RS06995

Subsystem: Pyrimidine catabolism